5'-Deoxyadenosine salvage in Arabidopsis thaliana
Subsystem of Model Exported from COBRA Toolbox (emilpaulitz/PCM), a genome-scale metabolic model of Arabidopsis thaliana. It holds 3 reactions and 1 gene.

- Orthophosphate + 2 H+, proton + 5'-Deoxyadenosine → Adenine + 5-Deoxyribose-1-phosphate in the chloroplast. 5'-Deoxyadenosine phosphorylase, encoded by AT5G53850 [At5g53850].
- 5-Deoxyribose-1-phosphate → 5-Deoxy-D-ribulose 1-phosphate in the chloroplast. D-5-Deoxyribose 1-phosphate isomerase, encoded by AT5G53850 [At5g53850].
- 5-Deoxy-D-ribulose 1-phosphate ⇌ 2 H+, proton + Dihydroxyacetone phosphate + Acetaldehyde in the chloroplast. 5-deoxy-D-ribulose 1-phosphate acetaldehyde-lyase (glycerone-phosphate-forming) (EC 4.1.2.62), encoded by AT5G53850 [At5g53850].